One subsystem of bin43.fa_assembly.RAST.mdl (vicru93/Community-scale-metabolic-modelling-in-AD), a genome-scale metabolic model of an organism or community that the file does not name: 8 reactions and 12 genes.
The model file names no subsystems; reactions are grouped by the subsystem or pathway that their identifiers have in BiGG, VMH, KEGG or MetaCyc, so a group may be only a fragment of its pathway.

1. Lactose galactohydrolase, EC 3.2.1.23, 3.2.1.108
   H2O + LACT <=> D-Glucose + Galactose  (cytosol)
   Genes: bin43.fa_assembly.RAST.CDS.178_mRNA and bin43.fa_assembly.RAST.CDS.178

2. Maltodextrin glucosidase (maltotetraose)
   H2O + Maltotetraose <=> D-Glucose + Amylotriose  (cytosol)
   Genes: bin43.fa_assembly.RAST.CDS.666 and bin43.fa_assembly.RAST.CDS.666_mRNA

3. Maltodextrin glucosidase (maltoheptaose)
   H2O + Maltoheptaose <=> D-Glucose + Maltohexaose  (cytosol)
   Genes: bin43.fa_assembly.RAST.CDS.666 and bin43.fa_assembly.RAST.CDS.666_mRNA

4. Amylomaltase (maltohexaose), EC 2.4.1.25
   Maltose + Maltohexaose <=> D-Glucose + Maltoheptaose  (cytosol)
   Genes: bin43.fa_assembly.RAST.CDS.667_mRNA and bin43.fa_assembly.RAST.CDS.667

5. Maltodextrin phosphorylase (maltohexaose)
   Phosphate + Maltohexaose <=> Glucose-1-phosphate + Maltopentaose  (cytosol)
   Genes: bin43.fa_assembly.RAST.CDS.1575 and bin43.fa_assembly.RAST.CDS.1575_mRNA

6. Maltodextrin phosphorylase (maltopentaose)
   Phosphate + Maltopentaose <=> Glucose-1-phosphate + Maltotetraose  (cytosol)
   Genes: bin43.fa_assembly.RAST.CDS.1575 and bin43.fa_assembly.RAST.CDS.1575_mRNA

7. Arbutin 6-phosphate glucohydrolase, EC 3.2.1.86
   H2O + Arbutin-6P <=> D-glucose-6-phosphate + Quinol  (cytosol)
   Genes: bin43.fa_assembly.RAST.CDS.210_mRNA and bin43.fa_assembly.RAST.CDS.210

8. D-mannose-6-phosphate aldose-ketose-isomerase, EC 5.3.1.8
   D-mannose-6-phosphate <=> D-fructose-6-phosphate  (cytosol)
   Genes: bin43.fa_assembly.RAST.CDS.1410_mRNA and bin43.fa_assembly.RAST.CDS.1410

Genes: bin43.fa_assembly.RAST.CDS.178_mRNA, bin43.fa_assembly.RAST.CDS.178, bin43.fa_assembly.RAST.CDS.1575, bin43.fa_assembly.RAST.CDS.1575_mRNA, bin43.fa_assembly.RAST.CDS.210_mRNA, bin43.fa_assembly.RAST.CDS.210, bin43.fa_assembly.RAST.CDS.666, bin43.fa_assembly.RAST.CDS.666_mRNA, bin43.fa_assembly.RAST.CDS.1410_mRNA, bin43.fa_assembly.RAST.CDS.1410, bin43.fa_assembly.RAST.CDS.667_mRNA, bin43.fa_assembly.RAST.CDS.667

Subsystem: Alternate Carbon Metabolism